# Biosynthesis of secondary metabolites - Lemur catta (Ring-tailed lemur) (part 2 of 3)
KEGG pathway lcat01110
Organism: Lemur catta (Ring-tailed lemur) (Eukaryotes > Animals > Mammals > Primates)
Genes are placed on KEGG's reference pathway by orthology. The organism may not use every step.

[Further reactions]
- Oxaloacetate <=> Phosphoenolpyruvate. GTP + Oxaloacetate <=> GDP + Phosphoenolpyruvate + CO2 (R00431, EC 4.1.1.32). Catalysed by phosphoenolpyruvate carboxykinase (GTP): PCK1 (123622288), PCK2 (123650946).
- Oxaloacetate <=> Phosphoenolpyruvate. ITP + Oxaloacetate <=> IDP + Phosphoenolpyruvate + CO2 (R00726, EC 4.1.1.32). Catalysed by phosphoenolpyruvate carboxykinase (GTP): PCK1, PCK2.
- Sinapyl alcohol <=> Syringyl lignin (R03919, EC 1.11.1.7). Catalysed by peroxiredoxin 6: PRDX6 (123635298).
- 3,4-Dihydroxy-L-phenylalanine <=> Dopamine. 3,4-Dihydroxy-L-phenylalanine <=> Dopamine + CO2 (R02080, EC 4.1.1.28). Catalysed by aromatic-L-amino-acid/L-tryptophan decarboxylase: DDC.
- Dopamine <=> 3,4-Dihydroxyphenylacetaldehyde. Dopamine + H2O + Oxygen <=> 3,4-Dihydroxyphenylacetaldehyde + Ammonia + Hydrogen peroxide (R04300, EC 1.4.3.21, 1.4.3.4). Catalysed by monoamine oxidase: 123637477, 123643282, 123648852; primary-amine oxidase: AOC2 (123620980), AOC3 (123620982), 123620983.
- L-Tyrosine <=> 3-(4-Hydroxyphenyl)pyruvate. L-Tyrosine + H2O + Oxygen <=> 3-(4-Hydroxyphenyl)pyruvate + Ammonia + Hydrogen peroxide (R00729, EC 1.4.3.2). Catalysed by L-amino-acid oxidase: IL4I1 (123623795).
- L-Tyrosine <=> 3,4-Dihydroxy-L-phenylalanine. L-Tyrosine + Oxygen <=> 3,4-Dihydroxy-L-phenylalanine + H2O (R00731, EC 1.14.18.1). Catalysed by tyrosinase: TYR (123642237).
- L-Tyrosine <=> 3-(4-Hydroxyphenyl)pyruvate. L-Tyrosine + 2-Oxoglutarate <=> 3-(4-Hydroxyphenyl)pyruvate + L-Glutamate (R00734, EC 2.6.1.1, 2.6.1.5). Catalysed by tyrosine aminotransferase: TAT; aspartate aminotransferase, cytoplasmic: GOT1L1, GOT1; aspartate aminotransferase, mitochondrial: GOT2, 123628641.
- L-Tyrosine <=> Tyramine. L-Tyrosine <=> Tyramine + CO2 (R00736, EC 4.1.1.28). Catalysed by aromatic-L-amino-acid/L-tryptophan decarboxylase: DDC.
- Tyramine <=> Dopamine. Tyramine + Oxygen + NADH + H+ <=> Dopamine + NAD+ + H2O (R02383, EC 1.14.18.1). Catalysed by tyrosinase: TYR.
- L-Tyrosine <=> 3,4-Dihydroxy-L-phenylalanine. L-Tyrosine + Tetrahydrobiopterin + Oxygen <=> 3,4-Dihydroxy-L-phenylalanine + 4a-Hydroxytetrahydrobiopterin (R07212, EC 1.14.16.2). Catalysed by tyrosine 3-monooxygenase: TH (123642916).
- Coniferyl alcohol <=> Guaiacyl lignin (R02596, EC 1.11.1.7). Catalysed by peroxiredoxin 6: PRDX6.
- 4-Coumaryl alcohol <=> p-Hydroxyphenyl lignin (R04007, EC 1.11.1.7). Catalysed by peroxiredoxin 6: PRDX6.
- Dimethylallyl diphosphate <=> tRNA containing 6-isopentenyladenosine. Dimethylallyl diphosphate + tRNA adenine <=> Diphosphate + tRNA containing 6-isopentenyladenosine (R01122, EC 2.5.1.75). Catalysed by tRNA dimethylallyltransferase: TRIT1 (123635708).
- Menaquinone <=> Menaquinol. Menaquinone + H+ + NADH <=> Menaquinol + NAD+ (R02964, EC 1.6.5.2). Catalysed by NAD(P)H dehydrogenase (quinone): NQO1 (123625151).
- Menaquinol <=> 2,3-Epoxymenaquinone. 2,3-Epoxymenaquinone + Gla protein + H2O <=> Menaquinol + Gla protein precursor + CO2 + Oxygen (R09991, EC 4.1.1.90). Catalysed by vitamin K-dependent gamma-carboxylase: GGCX (123637123).
- Menaquinone <=> 2,3-Epoxymenaquinone. 2,3-Epoxymenaquinone + Dithiothreitol <=> Menaquinone + Oxidized dithiothreitol + H2O (R09992, EC 1.17.4.4). Catalysed by vitamin-K-epoxide reductase (warfarin-sensitive): VKORC1L1 (123632662), VKORC1 (123632698).
- Phylloquinol <=> Phylloquinone. Phylloquinone + NADH + H+ <=> Phylloquinol + NAD+ (R03816, EC 1.6.5.2). Catalysed by NAD(P)H dehydrogenase (quinone): NQO1.
- Phylloquinone <=> Vitamin K1 epoxide. Phylloquinone + Oxidized dithiothreitol + H2O <=> Vitamin K1 epoxide + Dithiothreitol (R03511, EC 1.17.4.4). Catalysed by vitamin-K-epoxide reductase (warfarin-sensitive): VKORC1L1, VKORC1.
- Phylloquinol <=> Vitamin K1 epoxide. Gla protein + Vitamin K1 epoxide + H2O <=> Gla protein precursor + Phylloquinol + CO2 + Oxygen (R05144, EC 4.1.1.90). Catalysed by vitamin K-dependent gamma-carboxylase: GGCX.
- L-Histidine <=> Histamine. L-Histidine <=> Histamine + CO2 (R01167, EC 4.1.1.22). Catalysed by histidine decarboxylase: HDC (123633854).
- 2-Oxoglutarate <=> Succinyl-CoA. 2-Oxoglutarate + CoA + NAD+ <=> Succinyl-CoA + CO2 + NADH + H+ (R08549, EC 1.2.1.105). Catalysed by 2-oxoglutarate dehydrogenase E1 component: OGDH (123647616), OGDHL (123649794); dihydrolipoyl dehydrogenase: DLD; 2-oxoglutarate dehydrogenase E2 component (dihydrolipoamide succinyltransferase): DLST (123646634).
- L-Glutamate <=> L-Glutamyl 5-phosphate. ATP + L-Glutamate <=> ADP + L-Glutamyl 5-phosphate (R00239, EC 2.7.2.11). Catalysed by delta-1-pyrroline-5-carboxylate synthetase: ALDH18A1 (123650255).
- L-Glutamate <=> N-Acetyl-L-glutamate. Acetyl-CoA + L-Glutamate <=> CoA + N-Acetyl-L-glutamate (R00259, EC 2.3.1.1). Catalysed by N-acetylglutamate synthase: NAGS (123621014).
- Uroporphyrinogen I <=> Coproporphyrinogen I. Uroporphyrinogen I <=> Coproporphyrinogen I + 4 CO2 (R04972, EC 4.1.1.37). Catalysed by uroporphyrinogen decarboxylase: 123629505, UROD.
- Coproporphyrinogen III <=> Coproporphyrin III. Coproporphyrinogen III + 3 Oxygen <=> Coproporphyrin III + 3 Hydrogen peroxide (R04178, EC 1.3.3.15). Catalysed by protoporphyrinogen/coproporphyrinogen III oxidase: PPOX.
- Heme <=> Biliverdin. Heme + 3 [Reduced NADPH---hemoprotein reductase] + 3 Oxygen <=> Biliverdin + CO + Fe2+ + 3 [Oxidized NADPH---hemoprotein reductase] + 3 H2O (R00311, EC 1.14.14.18). Catalysed by heme oxygenase 1: HMOX1 (123639320); heme oxygenase 2: HMOX2 (123632330).
- Heme <=> Heme O. Heme + H2O + trans,trans-Farnesyl diphosphate <=> Heme O + Diphosphate (R07411, EC 2.5.1.141). Catalysed by heme o synthase: 123650598.
- Heme O <=> Heme A. Heme O + H2O + 2 Acceptor <=> Heme A + 2 Reduced acceptor (R07412, EC 1.17.99.9). Catalysed by heme a synthase: COX15 (123650146).
- 3-Phospho-D-glycerate <=> 3-Phospho-D-glyceroyl phosphate. ATP + 3-Phospho-D-glycerate <=> ADP + 3-Phospho-D-glyceroyl phosphate (R01512, EC 2.7.2.3). Catalysed by phosphoglycerate kinase: PGK2 (123632931).
- 3-Phospho-D-glycerate <=> 3-Phosphonooxypyruvate. 3-Phospho-D-glycerate + NAD+ <=> 3-Phosphonooxypyruvate + NADH + H+ (R01513, EC 1.1.1.95). Catalysed by D-3-phosphoglycerate dehydrogenase / 2-oxoglutarate reductase: PHGDH (123635121).
- L-Serine <=> Pyruvate. L-Serine <=> Pyruvate + Ammonia (R00220, EC 4.3.1.17, 4.3.1.19). Catalysed by L-serine/L-threonine ammonia-lyase: SDSL (123626014), SDS (123626015).
- L-Serine <=> O-Phospho-L-serine. O-Phospho-L-serine + H2O <=> L-Serine + Orthophosphate (R00582, EC 3.1.3.3). Catalysed by phosphoserine phosphatase: PSPH (123632670).
- O-Phospho-L-serine <=> 3-Phosphonooxypyruvate. O-Phospho-L-serine + 2-Oxoglutarate <=> 3-Phosphonooxypyruvate + L-Glutamate (R04173, EC 2.6.1.52). Catalysed by phosphoserine aminotransferase: PSAT1 (123646639).
- L-Serine <=> L-Cysteine. L-Serine + Hydrogen sulfide <=> L-Cysteine + H2O (R00891, EC 4.2.1.22). Catalysed by cystathionine beta-synthase: CBS (123630779).
- L-Serine <=> L-Cystathionine. L-Serine + L-Homocysteine <=> L-Cystathionine + H2O (R01290, EC 4.2.1.22). Catalysed by cystathionine beta-synthase: CBS.
- L-Cystathionine <=> L-Cysteine. L-Cystathionine + H2O <=> L-Cysteine + Ammonia + 2-Oxobutanoate (R01001, EC 4.4.1.1). Catalysed by cystathionine gamma-lyase: 123635521, 123635522.
- L-Cystathionine <=> L-Homocysteine. L-Cystathionine + H2O <=> L-Homocysteine + Ammonia + Pyruvate (R01286, EC 4.4.1.13). Catalysed by kynurenine---oxoglutarate transaminase / cysteine-S-conjugate beta-lyase / glutamine---phenylpyruvate transaminase: KYAT3 (123635430), KYAT1 (123646385).
- L-Homocysteine <=> L-Methionine. 5-Methyltetrahydrofolate + L-Homocysteine <=> Tetrahydrofolate + L-Methionine (R00946, EC 2.1.1.13). Catalysed by 5-methyltetrahydrofolate--homocysteine methyltransferase: MTR (123627595).
- 2-Oxo-5-methylthiopentanoic acid <=> Homomethionine. 2-Oxo-5-methylthiopentanoic acid + L-Amino acid <=> Homomethionine + 2-Oxo acid (R08622, EC 2.6.1.-). Catalysed by branched-chain amino acid aminotransferase: BCAT2, BCAT1.
- L-Homocysteine <=> L-Methionine. Betaine + L-Homocysteine <=> N,N-Dimethylglycine + L-Methionine (R02821, EC 2.1.1.5). Catalysed by betaine-homocysteine S-methyltransferase: BHMT (123648430).
- L-Homocysteine <=> L-Methionine. S-Methyl-L-methionine + L-Homocysteine <=> 2 L-Methionine (R11063, EC 2.1.1.10). Catalysed by homocysteine S-methyltransferase: BHMT2 (123648429).
- D-Glycerate <=> 2-Phospho-D-glycerate. D-Glycerate + ATP <=> 2-Phospho-D-glycerate + ADP (R08572, EC 2.7.1.165). Catalysed by glycerate 2-kinase: GLYCTK (123623197).
- 2-Phospho-D-glycerate <=> Phosphoenolpyruvate. 2-Phospho-D-glycerate <=> Phosphoenolpyruvate + H2O (R00658, EC 4.2.1.11). Catalysed by enolase 1/2/3: ENO3 (123621242), 123628365, ENO1 (123634518), ENO2 (123640095); enolase 4: ENO4 (123650323).
- 2-Phospho-D-glycerate <=> 3-Phospho-D-glycerate (R01518, EC 5.4.2.11). Catalysed by 2,3-bisphosphoglycerate-dependent phosphoglycerate mutase: PGAM2 (123647369), PGAM1 (123650178); bisphosphoglycerate/phosphoglycerate mutase: BPGM (123647165).
- Ammonia <=> L-Glutamine. L-Glutamine + H2O <=> L-Glutamate + Ammonia (R00256, EC 3.5.1.2, 6.3.5.5). Catalysed by glutaminase: GLS2 (123639638), GLS (123643620); carbamoyl-phosphate synthase / aspartate carbamoyltransferase / dihydroorotase: CAD.
- L-Proline <=> (S)-1-Pyrroline-5-carboxylate. L-Proline + NAD+ <=> (S)-1-Pyrroline-5-carboxylate + NADH + H+ (R01248, EC 1.5.1.2). Catalysed by pyrroline-5-carboxylate reductase: PYCR2 (123627528), PYCR3 (123644903), PYCR1 (123650712).
- L-Proline <=> (S)-1-Pyrroline-5-carboxylate. L-Proline + NADP+ <=> (S)-1-Pyrroline-5-carboxylate + NADPH + H+ (R01251, EC 1.5.1.2). Catalysed by pyrroline-5-carboxylate reductase: PYCR2, PYCR3, PYCR1.
- L-Proline <=> (S)-1-Pyrroline-5-carboxylate. L-Proline + Quinone <=> (S)-1-Pyrroline-5-carboxylate + Hydroquinone (R01253, EC 1.5.5.2). Catalysed by proline dehydrogenase: 123626285.
- ATP + Glycerol <=> ADP + sn-Glycerol 3-phosphate (R00847, EC 2.7.1.30). Catalysed by glycerol kinase: GK2 (123627367).
- ATP + Glycerone <=> ADP + Glycerone phosphate (R01011, EC 2.7.1.29). Catalysed by triose/dihydroxyacetone kinase / FAD-AMP lyase (cyclizing): TKFC (123641252).
- ADP <=> ATP. ATP + H2O <=> ADP + Orthophosphate (R00086, EC 3.6.1.5, 3.6.1.-). Catalysed by adenosinetriphosphatase: ENTPD2 (123645587); apyrase: ENTPD3 (123623415), ENTPD8 (123646125), ENTPD1 (123649686).
- ATP + 1-Acylglycerol <=> ADP + 1-Acyl-sn-glycerol 3-phosphate (R02757, EC 2.7.1.94). Catalysed by acylglycerol kinase: AGK (123647690).
- Links 1-Acylglycerol and Glycerol. 1-Acylglycerol + H2O <=> Glycerol + Fatty acid (R01351, EC 3.1.1.23). Catalysed by acylglycerol lipase: MGLL (123625728); abhydrolase domain-containing protein 16A: ABHD16A (123631738).
- Links Glycerol and D-Glyceraldehyde. Glycerol + NAD+ <=> D-Glyceraldehyde + NADH + H+ (R01036, EC 1.1.1.21). Catalysed by aldehyde reductase: 123625751, 123647301, 123647621.
- Links D-Glyceraldehyde and D-Glycerate. D-Glyceraldehyde + NAD+ + H2O <=> D-Glycerate + NADH + H+ (R01752, EC 1.2.1.3). Catalysed by aldehyde dehydrogenase (NAD+): ALDH2, ALDH1B1, ALDH3A2; aldehyde dehydrogenase family 9 member A1: ALDH9A1; aldehyde dehydrogenase family 7 member A1: ALDH7A1.
- Links Glycerol and Triacylglycerol. Glycerol + Fatty acid <=> Triacylglycerol (R01350, EC 3.1.1.34). Catalysed by lipoprotein lipase: LPL (123626511).
- Links Triacylglycerol and 1,2-Diacyl-sn-glycerol. Triacylglycerol + H2O <=> 1,2-Diacyl-sn-glycerol + Fatty acid (R02250, EC 3.1.1.3). Catalysed by bile salt-stimulated lipase: CEL (123646558); patatin-like phospholipase domain-containing protein 3: PNPLA3 (123639236); pancreatic triacylglycerol lipase: 123650235; pancreatic lipase-related protein 1: PNLIPRP1 (123650234); pancreatic lipase-related protein 2: 123650233; pancreatic lipase-related protein 3: PNLIPRP3 (123649717); gastric triacylglycerol lipase: LIPF (123650406); patatin-like phospholipase domain-containing protein 2: PNPLA2 (123642954); hepatic triacylglycerol lipase: LIPC (123623242); endothelial lipase: LIPG (123621940).
- 1,2-Diacyl-sn-glycerol <=> Phosphatidate. Phosphatidate + H2O <=> 1,2-Diacyl-sn-glycerol + Orthophosphate (R02239, EC 3.1.3.4). Catalysed by phospholipid phosphatase: PLPP2 (123632009), PLPP3 (123635600), PLPP1 (123647983); phosphatidate phosphatase LPIN: LPIN2 (123621569), LPIN3 (123622278), LPIN1 (123636602); diacylglycerol diphosphate phosphatase / phosphatidate phosphatase: PLPP5 (123626675), PLPP4 (123649626).
- Phosphatidylserine <=> Phosphatidylethanolamine. Phosphatidylserine <=> Phosphatidylethanolamine + CO2 (R02055, EC 4.1.1.65). Catalysed by phosphatidylserine decarboxylase: PISD (123625869).
- Phosphatidylethanolamine <=> Phosphatidate. Phosphatidylethanolamine + H2O <=> Ethanolamine + Phosphatidate (R02051, EC 3.1.4.4). Catalysed by phospholipase D1/2: PLD2 (123621237), PLD1 (123630263); phospholipase D3/4: PLD3 (123624320).
- Phosphatidate <=> CDP-diacylglycerol. CTP + Phosphatidate <=> Diphosphate + CDP-diacylglycerol (R01799, EC 2.7.7.41). Catalysed by phosphatidate cytidylyltransferase: CDS2 (123622907), CDS1 (123627246).
- Phosphatidylcholine <=> Phosphatidate. Phosphatidylcholine + H2O <=> Phosphatidate + Choline (R01310, EC 3.1.4.4). Catalysed by phospholipase D1/2: PLD2, PLD1; phospholipase D3/4: PLD3.
- Phosphatidate <=> 1-Acyl-sn-glycerol 3-phosphate. Phosphatidate + CoA <=> 1-Acyl-sn-glycerol 3-phosphate + Acyl-CoA (R02241, EC 2.3.1.51). Catalysed by lysophosphatidate acyltransferase: AGPAT1 (123631779), AGPAT2 (123646686); lysocardiolipin and lysophospholipid acyltransferase: LCLAT1 (123636767); lysophospholipid acyltransferase 1/2: MBOAT2 (123636578), MBOAT1 (123638324); lysophosphatidic acid acyltransferase / lysophosphatidylinositol acyltransferase: AGPAT3 (123630795), AGPAT4 (123633440); lysophosphatidiate acyltransferase: AGPAT5 (123626570).
- 1,2-Diacyl-sn-glycerol <=> Phosphatidate. ATP + 1,2-Diacyl-sn-glycerol <=> ADP + Phosphatidate (R02240, EC 2.7.1.107). Catalysed by diacylglycerol kinase (ATP): DGKE (123620453), DGKQ (123622154), DGKK (123628621), DGKG (123630357), DGKA (123639674), DGKZ (123642647), DGKD (123643823), DGKI (123647676), DGKB (123647693), DGKH (123648898).
- Links Triacylglycerol and 1,2-Diacyl-sn-glycerol. Triacylglycerol + CoA <=> 1,2-Diacyl-sn-glycerol + Acyl-CoA (R02251, EC 2.3.1.20). Catalysed by diacylglycerol O-acyltransferase 1: DGAT1 (123644864); diacylglycerol O-acyltransferase 2: DGAT2 (123641013); 2-acylglycerol O-acyltransferase 3: MOGAT3 (123631659).
- Phosphatidylcholine <=> (9Z,12Z,15Z)-Octadecatrienoic acid. Phosphatidylcholine + H2O <=> 1-Acyl-sn-glycero-3-phosphocholine + (9Z,12Z,15Z)-Octadecatrienoic acid (R07859, EC 3.1.1.4). Catalysed by secretory phospholipase A2: PLA2G3 (123625859), PLA2G1B (123625933), PLA2G12A (123627749), 123632404, PLA2G2F (123634734), PLA2G2D (123634735), PLA2G5 (123634736), PLA2G2A (123634737), PLA2G2E (123634738), PLA2G2C (123635899), PLA2G12B (123650366); phospholipase B1, membrane-associated: PLB1 (123636752); cytosolic phospholipase A2: PLA2G4A (123626765), PLA2G4B (123629407), PLA2G4E (123630054), PLA2G4D (123630120), PLA2G4F (123630132); calcium-independent phospholipase A2: PLA2G6 (123639261); HRAS-like suppressor 3: 123642785.
- Phosphatidylcholine <=> (9Z,12Z,15Z)-Octadecatrienoic acid. Phosphatidylcholine + H2O <=> 2-Acyl-sn-glycero-3-phosphocholine + (9Z,12Z,15Z)-Octadecatrienoic acid (R07860, EC 3.1.1.32). Catalysed by HRAS-like suppressor 3: 123642785.
- Phosphatidylethanolamine <=> 1,2-Diacyl-sn-glycerol. Phosphatidylethanolamine + H2O <=> 1,2-Diacyl-sn-glycerol + Ethanolamine phosphate (R02052, EC 3.1.4.62). Catalysed by sphingomyelin synthase / ceramide phosphoethanolamine synthase / phosphatidylethanolamine phospholipase C: SGMS2 (123627733), SGMS1 (123650393); ceramide phosphoethanolamine synthase / phosphatidylethanolamine phospholipase C: SAMD8 (123650274).
- Phosphatidylethanolamine <=> Phosphatidyl-N-methylethanolamine. S-Adenosyl-L-methionine + Phosphatidylethanolamine <=> S-Adenosyl-L-homocysteine + Phosphatidyl-N-methylethanolamine (R02056, EC 2.1.1.17). Catalysed by phosphatidylethanolamine/phosphatidyl-N-methylethanolamine N-methyltransferase: PEMT (123621087).
- Phosphatidyl-N-methylethanolamine <=> Phosphatidyl-N-dimethylethanolamine. S-Adenosyl-L-methionine + Phosphatidyl-N-methylethanolamine <=> S-Adenosyl-L-homocysteine + Phosphatidyl-N-dimethylethanolamine (R03424, EC 2.1.1.71). Catalysed by phosphatidylethanolamine/phosphatidyl-N-methylethanolamine N-methyltransferase: PEMT.
- Phosphatidyl-N-dimethylethanolamine <=> Phosphatidylcholine. S-Adenosyl-L-methionine + Phosphatidyl-N-dimethylethanolamine <=> S-Adenosyl-L-homocysteine + Phosphatidylcholine (R01320, EC 2.1.1.71). Catalysed by phosphatidylethanolamine/phosphatidyl-N-methylethanolamine N-methyltransferase: PEMT.
- Phosphatidylethanolamine <=> 1,2-Diacyl-sn-glycerol. CDP-ethanolamine + 1,2-Diacyl-sn-glycerol <=> CMP + Phosphatidylethanolamine (R02057, EC 2.7.8.1). Catalysed by ethanolaminephosphotransferase: SELENOI (123636690); choline/ethanolamine phosphotransferase: CEPT1 (123635030).
- Phosphatidylserine <=> Phosphatidylethanolamine. Phosphatidylethanolamine + L-Serine <=> Phosphatidylserine + Ethanolamine (R07376, EC 2.7.8.29). Catalysed by phosphatidylserine synthase 2: PTDSS2 (123642972).
- ADP <=> ATP. ATP + NDP <=> ADP + Nucleoside triphosphate (R00331, EC 2.7.4.6). Catalysed by nucleoside-diphosphate kinase: 123620149, NME1 (123620150), NME6 (123623321), NME4 (123631391), NME3 (123631463), NME7 (123635336); adenylate/nucleoside-diphosphate kinase: AK9 (123633155).
- L-Ornithine <=> L-Glutamate 5-semialdehyde. L-Ornithine + 2-Oxoglutarate <=> L-Glutamate 5-semialdehyde + L-Glutamate (R00667, EC 2.6.1.13). Catalysed by ornithine--oxo-acid transaminase: OAT (123649821).
- L-Glutamate 5-semialdehyde <=> L-Glutamyl 5-phosphate. L-Glutamate 5-semialdehyde + Orthophosphate + NADP+ <=> L-Glutamyl 5-phosphate + NADPH + H+ (R03313, EC 1.2.1.41). Catalysed by delta-1-pyrroline-5-carboxylate synthetase: ALDH18A1.
- L-Ornithine <=> Putrescine. L-Ornithine <=> Putrescine + CO2 (R00670, EC 4.1.1.17). Catalysed by ornithine decarboxylase: ODC1 (123636594).
- N-Methylputrescine <=> 1-Methylpyrrolinium. N-Methylputrescine + Oxygen + H+ <=> 1-Methylpyrrolinium + Hydrogen peroxide + Ammonia (R04027, EC 1.4.3.21). Catalysed by primary-amine oxidase: AOC2, AOC3, 123620983.
- S-Adenosylmethioninamine + Putrescine <=> Spermidine. S-Adenosylmethioninamine + Putrescine <=> 5'-Methylthioadenosine + Spermidine (R01920, EC 2.5.1.16). Catalysed by spermidine synthase: SRM (123634483).
- sn-Glycerol 3-phosphate <=> Glycerone phosphate. sn-Glycerol 3-phosphate + NAD+ <=> Glycerone phosphate + NADH + H+ (R00842, EC 1.1.1.8). Catalysed by glycerol-3-phosphate dehydrogenase (NAD+): GPD1L (123627926), GPD1 (123640388).
- sn-Glycerol 3-phosphate <=> Glycerone phosphate. sn-Glycerol 3-phosphate + FAD <=> Glycerone phosphate + FADH2 (R00848, EC 1.1.5.3). Catalysed by glycerol-3-phosphate dehydrogenase: GPD2 (123644033).
- sn-Glycerol 3-phosphate <=> 1-Acyl-sn-glycerol 3-phosphate. sn-Glycerol 3-phosphate + Acyl-CoA <=> 1-Acyl-sn-glycerol 3-phosphate + CoA (R00851, EC 2.3.1.15). Catalysed by glycerol-3-phosphate O-acyltransferase 1/2: GPAT2 (123637460), GPAM (123649871); glycerol-3-phosphate O-acyltransferase 3/4: GPAT4 (123626618), GPAT3 (123627237).
- D-Ribulose 5-phosphate <=> D-Xylulose 5-phosphate (R01529, EC 5.1.3.1). Catalysed by ribulose-phosphate 3-epimerase: RPE (123643780).
- 4-Hydroxy-3-polyprenylbenzoate <=> 3,4-Dihydroxy-5-polyprenylbenzoate. 4-Hydroxy-3-polyprenylbenzoate + 2 Reduced [2Fe-2S] ferredoxin + Oxygen + 2 H+ <=> 3,4-Dihydroxy-5-polyprenylbenzoate + 2 Oxidized [2Fe-2S] ferredoxin + H2O (R08770, EC 1.14.15.45). Catalysed by 4-hydroxy-3-polyprenylbenzoate 5-hydroxylase / 2-methoxy-6-polyprenylphenol 4-hydroxylase: COQ6 (123646868).
- 3,4-Dihydroxy-5-polyprenylbenzoate <=> 3-Methoxy-4-hydroxy-5-polyprenylbenzoate. 3,4-Dihydroxy-5-polyprenylbenzoate + S-Adenosyl-L-methionine <=> 3-Methoxy-4-hydroxy-5-polyprenylbenzoate + S-Adenosyl-L-homocysteine (R08771, EC 2.1.1.114). Catalysed by polyprenyldihydroxybenzoate methyltransferase / 3-demethylubiquinol 3-O-methyltransferase: COQ3 (123633098).
- 3-Methoxy-4-hydroxy-5-polyprenylbenzoate <=> 2-Polyprenyl-6-methoxyphenol. 3-Methoxy-4-hydroxy-5-polyprenylbenzoate <=> 2-Polyprenyl-6-methoxyphenol + CO2 (R08772, EC 4.1.1.130). Catalysed by 4-hydroxy-3-methoxy-5-polyprenylbenzoate decarboxylase: COQ4 (123646408).
- 2-Polyprenyl-6-methoxyphenol <=> 2-Polyprenyl-6-methoxy-1,4-benzoquinone. 2-Polyprenyl-6-methoxyphenol + Oxygen <=> 2-Polyprenyl-6-methoxy-1,4-benzoquinone + H2O (R08773, EC 1.14.13.-). Catalysed by 4-hydroxy-3-polyprenylbenzoate 5-hydroxylase / 2-methoxy-6-polyprenylphenol 4-hydroxylase: COQ6.
- 2-Polyprenyl-6-methoxy-1,4-benzoquinone <=> 2-Polyprenyl-3-methyl-6-methoxy-1,4-benzoquinone. 2-Polyprenyl-6-methoxy-1,4-benzoquinone + S-Adenosyl-L-methionine <=> 2-Polyprenyl-3-methyl-6-methoxy-1,4-benzoquinone + S-Adenosyl-L-homocysteine (R08774). Catalysed by 2-methoxy-6-polyprenyl-1,4-benzoquinol methylase: COQ5.
- 2-Polyprenyl-3-methyl-6-methoxy-1,4-benzoquinone <=> 2-Polyprenyl-3-methyl-5-hydroxy-6-methoxy-1,4-benzoquinone. 2-Polyprenyl-3-methyl-6-methoxy-1,4-benzoquinone + Reduced acceptor + Oxygen <=> 2-Polyprenyl-3-methyl-5-hydroxy-6-methoxy-1,4-benzoquinone + Acceptor + H2O (R08775, EC 1.14.13.-). Catalysed by 3-demethoxyubiquinol 3-hydroxylase: COQ7.
- 2-Polyprenyl-3-methyl-5-hydroxy-6-methoxy-1,4-benzoquinone <=> Ubiquinone. 2-Polyprenyl-3-methyl-5-hydroxy-6-methoxy-1,4-benzoquinone + S-Adenosyl-L-methionine <=> Ubiquinone + S-Adenosyl-L-homocysteine (R08781, EC 2.1.1.64). Catalysed by polyprenyldihydroxybenzoate methyltransferase / 3-demethylubiquinol 3-O-methyltransferase: COQ3.
- 2-Polyprenyl-3-methyl-6-methoxy-1,4-benzoquinone <=> 2-Polyprenyl-3-methyl-5-hydroxy-6-methoxy-1,4-benzoquinone. 2-Polyprenyl-3-methyl-6-methoxy-1,4-benzoquinone + NADH + Oxygen <=> 2-Polyprenyl-3-methyl-5-hydroxy-6-methoxy-1,4-benzoquinone + NAD+ + H2O (R13408, EC 1.14.13.253). Catalysed by 3-demethoxyubiquinone 3-hydroxylase (NADH): COQ7.
- D-Fructose 6-phosphate <=> D-Fructose 1,6-bisphosphate. ATP + D-Fructose 6-phosphate <=> ADP + D-Fructose 1,6-bisphosphate (R00756, EC 2.7.1.11). Catalysed by 6-phosphofructokinase 1: PFKP (123623555), PFKL (123630802), PFKM (123640461).
- D-Fructose 1,6-bisphosphate <=> Glycerone phosphate + D-Glyceraldehyde 3-phosphate (R01068, EC 4.1.2.13). Catalysed by fructose-bisphosphate aldolase, class I: ALDOC (123620278), ALDOA (123632772), ALDOB (123645823).
- D-Glyceraldehyde 3-phosphate <=> Glycerone phosphate (R01015, EC 5.3.1.1). Catalysed by triosephosphate isomerase (TIM): TPI1 (123640097).
- D-Glyceraldehyde 3-phosphate <=> 3-Phospho-D-glyceroyl phosphate. D-Glyceraldehyde 3-phosphate + Orthophosphate + NAD+ <=> 3-Phospho-D-glyceroyl phosphate + NADH + H+ (R01061, EC 1.2.1.12). Catalysed by glyceraldehyde 3-phosphate dehydrogenase (phosphorylating): 123621917, 123632981, 123634957, 123635301, 123639475, GAPDH (123640124), 123645810; glyceraldehyde-3-phosphate dehydrogenase (phosphorylating), spermatogenic: GAPDHS (123624474).
- D-Glyceraldehyde 3-phosphate + D-Fructose 6-phosphate <=> D-Erythrose 4-phosphate + D-Xylulose 5-phosphate. D-Fructose 6-phosphate + D-Glyceraldehyde 3-phosphate <=> D-Erythrose 4-phosphate + D-Xylulose 5-phosphate (R01067, EC 2.2.1.1). Catalysed by transketolase: TKT (123623169), TKTL1 (123628480).
- D-Glyceraldehyde 3-phosphate + Sedoheptulose 7-phosphate <=> D-Xylulose 5-phosphate + D-Ribose 5-phosphate. Sedoheptulose 7-phosphate + D-Glyceraldehyde 3-phosphate <=> D-Ribose 5-phosphate + D-Xylulose 5-phosphate (R01641, EC 2.2.1.1). Catalysed by transketolase: TKT, TKTL1.
- D-Ribose 5-phosphate <=> 5-Phospho-alpha-D-ribose 1-diphosphate. ATP + D-Ribose 5-phosphate <=> AMP + 5-Phospho-alpha-D-ribose 1-diphosphate (R01049, EC 2.7.6.1). Catalysed by ribose-phosphate pyrophosphokinase: PRPS2 (123628124), PRPS1 (123628293), 123638825, PRPS1L1 (123646912).
- D-Ribose 5-phosphate <=> D-Ribulose 5-phosphate (R01056, EC 5.3.1.6). Catalysed by ribose 5-phosphate isomerase A: RPIA (123637157).
- D-Glyceraldehyde 3-phosphate + Sedoheptulose 7-phosphate <=> D-Erythrose 4-phosphate + D-Fructose 6-phosphate. Sedoheptulose 7-phosphate + D-Glyceraldehyde 3-phosphate <=> D-Erythrose 4-phosphate + D-Fructose 6-phosphate (R08575, EC 2.2.1.2). Catalysed by transaldolase: TALDO1 (123642947).
- D-Fructose 6-phosphate <=> D-Fructose 1,6-bisphosphate. D-Fructose 1,6-bisphosphate + H2O <=> D-Fructose 6-phosphate + Orthophosphate (R00762, EC 3.1.3.11). Catalysed by fructose-1,6-bisphosphatase I: FBP1 (123645756), FBP2 (123645757).
- L-2-Aminoadipate <=> 2-Oxoadipate. L-2-Aminoadipate + 2-Oxoglutarate <=> 2-Oxoadipate + L-Glutamate (R01939, EC 2.6.1.39). Catalysed by kynurenine/2-aminoadipate aminotransferase: 123638697, 123638698, 123638699.
- 2-Oxoadipate <=> Glutaryl-CoA. 2-Oxoadipate + CoA + NAD+ <=> Glutaryl-CoA + CO2 + NADH + H+ (R01933, EC 1.2.1.-). Catalysed by dihydrolipoyl dehydrogenase: DLD; 2-oxoglutarate dehydrogenase E2 component (dihydrolipoamide succinyltransferase): DLST; 2-oxoadipate dehydrogenase E1 component: DHTKD1 (123626697).
- Glutaryl-CoA <=> Crotonoyl-CoA. Glutaryl-CoA + Electron-transferring flavoprotein <=> Crotonoyl-CoA + Reduced electron-transferring flavoprotein + CO2 (R02488, EC 1.3.8.6). Catalysed by glutaryl-CoA dehydrogenase: GCDH (123637266).
- L-2-Aminoadipate 6-semialdehyde <=> N6-(L-1,3-Dicarboxypropyl)-L-lysine. N6-(L-1,3-Dicarboxypropyl)-L-lysine + NAD+ + H2O <=> L-Glutamate + L-2-Aminoadipate 6-semialdehyde + NADH + H+ (R02313, EC 1.5.1.9). Catalysed by alpha-aminoadipic semialdehyde synthase: AASS (123647228).
